# Fatty acid metabolism - Ornithinimicrobium ciconiae
KEGG pathway orz01212
Organism: Ornithinimicrobium ciconiae (Prokaryotes > Bacteria > Actinomycetota > Ornithinimicrobium)
Derived from the reference map by orthology, which does not show that the pathway is active here.
Class: Pathway map

Fatty acid biosynthesis, initiation (module M00082, partly present):
1) Acetyl-CoA => Malonyl-CoA. ATP + Acetyl-CoA + HCO3- <=> ADP + Orthophosphate + Malonyl-CoA (R00742, EC 6.4.1.2). Catalysed by acetyl-CoA/propionyl-CoA/long-chain acyl-CoA carboxylase, biotin carboxylase, biotin carboxyl carrier protein: FNH13_06385.
2) Malonyl-CoA => Malonyl-[acyl-carrier protein]. Malonyl-CoA + Acyl-carrier protein <=> CoA + Malonyl-[acyl-carrier protein] (R01626, EC 2.3.1.39). Catalysed by [acyl-carrier-protein] S-malonyltransferase: FNH13_12185.
3) From the substrate of step 1: Acetyl-CoA => Acetyl-[acyl-carrier protein]. Reaction R01624. No gene is listed for this step.
4) Acetyl-[acyl-carrier protein] + Malonyl-[acyl-carrier protein] => Acetoacetyl-[acp]. Acetyl-[acyl-carrier protein] + Malonyl-[acyl-carrier protein] <=> Acetoacetyl-[acp] + CO2 + Acyl-carrier protein (R04355, EC 2.3.1.179). Catalysed by 3-oxoacyl-[acyl-carrier-protein] synthase II: fabF (FNH13_12200).
Alternative to steps 3-4: Acetyl-CoA + Malonyl-[acyl-carrier protein] => Acetoacetyl-[acp]. Acetyl-CoA + Malonyl-[acyl-carrier protein] <=> Acetoacetyl-[acp] + CoA + CO2 (R10707, EC 2.3.1.180). Catalysed by 3-oxoacyl-[acyl-carrier-protein] synthase III: FNH13_12190.

Further reactions:
Acetoacetyl-[acp] => (3R)-3-Hydroxybutanoyl-[acyl-carrier protein]. (3R)-3-Hydroxybutanoyl-[acyl-carrier protein] + NADP+ <=> Acetoacetyl-[acp] + NADPH + H+ (R04533, EC 1.1.1.100). Catalysed by 3-oxoacyl-[acyl-carrier protein] reductase: FNH13_03940, FNH13_04870, FNH13_06335, FNH13_11160, FNH13_11200.
Butyryl-[acp] + Malonyl-[acyl-carrier protein] => 3-Oxohexanoyl-[acp]. Butyryl-[acp] + Malonyl-[acyl-carrier protein] <=> 3-Oxohexanoyl-[acp] + CO2 + Acyl-carrier protein (R04952, EC 2.3.1.179). Catalysed by 3-oxoacyl-[acyl-carrier-protein] synthase II: fabF.
3-Oxohexanoyl-[acp] => (3R)-3-Hydroxyhexanoyl-[acyl-carrier protein]. (3R)-3-Hydroxyhexanoyl-[acyl-carrier protein] + NADP+ <=> 3-Oxohexanoyl-[acp] + NADPH + H+ (R04953, EC 1.1.1.100). Catalysed by 3-oxoacyl-[acyl-carrier protein] reductase: FNH13_03940, FNH13_04870, FNH13_06335, FNH13_11160, FNH13_11200.
Hexanoyl-[acp] + Malonyl-[acyl-carrier protein] => 3-Oxooctanoyl-[acp]. Hexanoyl-[acp] + Malonyl-[acyl-carrier protein] <=> 3-Oxooctanoyl-[acp] + CO2 + Acyl-carrier protein (R04957, EC 2.3.1.179). Catalysed by 3-oxoacyl-[acyl-carrier-protein] synthase II: fabF.
3-Oxooctanoyl-[acp] => (3R)-3-Hydroxyoctanoyl-[acyl-carrier protein]. (3R)-3-Hydroxyoctanoyl-[acyl-carrier protein] + NADP+ <=> 3-Oxooctanoyl-[acp] + NADPH + H+ (R04536, EC 1.1.1.100). Catalysed by 3-oxoacyl-[acyl-carrier protein] reductase: FNH13_03940, FNH13_04870, FNH13_06335, FNH13_11160, FNH13_11200.
Octanoyl-[acp] + Malonyl-[acyl-carrier protein] => 3-Oxodecanoyl-[acp]. Octanoyl-[acp] + Malonyl-[acyl-carrier protein] <=> 3-Oxodecanoyl-[acp] + CO2 + Acyl-carrier protein (R04960, EC 2.3.1.179). Catalysed by 3-oxoacyl-[acyl-carrier-protein] synthase II: fabF.
3-Oxodecanoyl-[acp] => (3R)-3-Hydroxydecanoyl-[acyl-carrier protein]. (3R)-3-Hydroxydecanoyl-[acyl-carrier protein] + NADP+ <=> 3-Oxodecanoyl-[acp] + NADPH (R04534, EC 1.1.1.100). Catalysed by 3-oxoacyl-[acyl-carrier protein] reductase: FNH13_03940, FNH13_04870, FNH13_06335, FNH13_11160, FNH13_11200.
Decanoyl-[acp] + Malonyl-[acyl-carrier protein] => 3-Oxododecanoyl-[acp]. Decanoyl-[acp] + Malonyl-[acyl-carrier protein] <=> 3-Oxododecanoyl-[acp] + CO2 + Acyl-carrier protein (R04963, EC 2.3.1.179). Catalysed by 3-oxoacyl-[acyl-carrier-protein] synthase II: fabF.
3-Oxododecanoyl-[acp] => (3R)-3-Hydroxydodecanoyl-[acyl-carrier protein]. (3R)-3-Hydroxydodecanoyl-[acyl-carrier protein] + NADP+ <=> 3-Oxododecanoyl-[acp] + NADPH + H+ (R04964, EC 1.1.1.100). Catalysed by 3-oxoacyl-[acyl-carrier protein] reductase: FNH13_03940, FNH13_04870, FNH13_06335, FNH13_11160, FNH13_11200.
Dodecanoyl-[acyl-carrier protein] + Malonyl-[acyl-carrier protein] => 3-Oxotetradecanoyl-[acp]. Dodecanoyl-[acyl-carrier protein] + Malonyl-[acyl-carrier protein] <=> 3-Oxotetradecanoyl-[acp] + CO2 + Acyl-carrier protein (R04726, EC 2.3.1.179). Catalysed by 3-oxoacyl-[acyl-carrier-protein] synthase II: fabF.
3-Oxotetradecanoyl-[acp] => (3R)-3-Hydroxytetradecanoyl-[acyl-carrier protein]. (3R)-3-Hydroxytetradecanoyl-[acyl-carrier protein] + NADP+ <=> 3-Oxotetradecanoyl-[acp] + NADPH + H+ (R04566, EC 1.1.1.100). Catalysed by 3-oxoacyl-[acyl-carrier protein] reductase: FNH13_03940, FNH13_04870, FNH13_06335, FNH13_11160, FNH13_11200.
Tetradecanoyl-[acp] + Malonyl-[acyl-carrier protein] => 3-Oxohexadecanoyl-[acp]. Tetradecanoyl-[acp] + Malonyl-[acyl-carrier protein] <=> 3-Oxohexadecanoyl-[acp] + CO2 + Acyl-carrier protein (R04968, EC 2.3.1.179). Catalysed by 3-oxoacyl-[acyl-carrier-protein] synthase II: fabF.
3-Oxohexadecanoyl-[acp] => (3R)-3-Hydroxypalmitoyl-[acyl-carrier protein]. (3R)-3-Hydroxypalmitoyl-[acyl-carrier protein] + NADP+ <=> 3-Oxohexadecanoyl-[acp] + NADPH + H+ (R04543, EC 1.1.1.100). Catalysed by 3-oxoacyl-[acyl-carrier protein] reductase: FNH13_03940, FNH13_04870, FNH13_06335, FNH13_11160, FNH13_11200.
Palmitoyl-CoA => trans-Hexadec-2-enoyl-CoA. Palmitoyl-CoA + FAD <=> trans-Hexadec-2-enoyl-CoA + FADH2 (R01279, EC 1.3.3.6). Catalysed by acyl-CoA oxidase: FNH13_04855.
trans-Hexadec-2-enoyl-CoA <=> (S)-3-Hydroxyhexadecanoyl-CoA. (S)-3-Hydroxyhexadecanoyl-CoA <=> trans-Hexadec-2-enoyl-CoA + H2O (R04738, EC 4.2.1.17). Catalysed by enoyl-CoA hydratase: FNH13_15935.
Tetradecanoyl-CoA => trans-Tetradec-2-enoyl-CoA. Tetradecanoyl-CoA + FAD <=> trans-Tetradec-2-enoyl-CoA + FADH2 (R03990, EC 1.3.3.6). Catalysed by acyl-CoA oxidase: FNH13_04855.
trans-Tetradec-2-enoyl-CoA <=> (S)-3-Hydroxytetradecanoyl-CoA. (S)-3-Hydroxytetradecanoyl-CoA <=> trans-Tetradec-2-enoyl-CoA + H2O (R04740, EC 4.2.1.17). Catalysed by enoyl-CoA hydratase: FNH13_15935.
Lauroyl-CoA => 2-trans-Dodecenoyl-CoA. Lauroyl-CoA + FAD <=> 2-trans-Dodecenoyl-CoA + FADH2 (R03857, EC 1.3.3.6). Catalysed by acyl-CoA oxidase: FNH13_04855.
2-trans-Dodecenoyl-CoA <=> (S)-3-Hydroxydodecanoyl-CoA. (S)-3-Hydroxydodecanoyl-CoA <=> 2-trans-Dodecenoyl-CoA + H2O (R04170, EC 4.2.1.17). Catalysed by enoyl-CoA hydratase: FNH13_15935.
Decanoyl-CoA => trans-Dec-2-enoyl-CoA. Decanoyl-CoA + FAD <=> trans-Dec-2-enoyl-CoA + FADH2 (R04754, EC 1.3.3.6). Catalysed by acyl-CoA oxidase: FNH13_04855.
trans-Dec-2-enoyl-CoA <=> (S)-Hydroxydecanoyl-CoA. (S)-Hydroxydecanoyl-CoA <=> trans-Dec-2-enoyl-CoA + H2O (R04744, EC 4.2.1.17). Catalysed by enoyl-CoA hydratase: FNH13_15935.
Octanoyl-CoA => trans-Oct-2-enoyl-CoA. Octanoyl-CoA + FAD <=> trans-Oct-2-enoyl-CoA + FADH2 (R03777, EC 1.3.3.6). Catalysed by acyl-CoA oxidase: FNH13_04855.
trans-Oct-2-enoyl-CoA <=> (S)-3-Hydroxyoctanoyl-CoA. (S)-3-Hydroxyoctanoyl-CoA <=> trans-Oct-2-enoyl-CoA + H2O (R04746, EC 4.2.1.17). Catalysed by enoyl-CoA hydratase: FNH13_15935.
Hexanoyl-CoA => trans-Hex-2-enoyl-CoA. Hexanoyl-CoA + FAD <=> trans-Hex-2-enoyl-CoA + FADH2 (R04751, EC 1.3.3.6). Catalysed by acyl-CoA oxidase: FNH13_04855.
trans-Hex-2-enoyl-CoA <=> (S)-Hydroxyhexanoyl-CoA. (S)-Hydroxyhexanoyl-CoA <=> trans-Hex-2-enoyl-CoA + H2O (R04749, EC 4.2.1.17). Catalysed by enoyl-CoA hydratase: FNH13_15935.
3-Oxohexanoyl-CoA <=> Butanoyl-CoA + Acetyl-CoA. Acetyl-CoA + Butanoyl-CoA <=> CoA + 3-Oxohexanoyl-CoA (R01177, EC 2.3.1.9). Catalysed by acetyl-CoA C-acetyltransferase: FNH13_04865, FNH13_07735, FNH13_09225, FNH13_16010, FNH13_16530.
Butanoyl-CoA <=> Crotonoyl-CoA. Butanoyl-CoA + FAD <=> FADH2 + Crotonoyl-CoA (R01175, EC 1.3.3.6). Catalysed by acyl-CoA oxidase: FNH13_04855.
Crotonoyl-CoA <=> (S)-3-Hydroxybutanoyl-CoA. (S)-3-Hydroxybutanoyl-CoA <=> Crotonoyl-CoA + H2O (R03026, EC 4.2.1.17). Catalysed by enoyl-CoA hydratase: FNH13_15935.
Acetoacetyl-CoA <=> Acetyl-CoA. 2 Acetyl-CoA <=> CoA + Acetoacetyl-CoA (R00238, EC 2.3.1.9). Catalysed by acetyl-CoA C-acetyltransferase: FNH13_04865, FNH13_07735, FNH13_09225, FNH13_16010, FNH13_16530.
(6Z,9Z,12Z,15Z,18Z,21Z)-Tetracosahexaenoyl-CoA => (2E,6Z,9Z,12Z,15Z,18Z,21Z)-Tetracosaheptaenoyl-CoA. (6Z,9Z,12Z,15Z,18Z,21Z)-Tetracosahexaenoyl-CoA + Oxygen <=> (2E,6Z,9Z,12Z,15Z,18Z,21Z)-Tetracosaheptaenoyl-CoA + Hydrogen peroxide (R07934, EC 1.3.3.6). Catalysed by acyl-CoA oxidase: FNH13_04855.
(6Z,9Z,12Z,15Z,18Z)-Tetracosapentaenoyl-CoA => (2E,6Z,9Z,12Z,15Z,18Z)-Tetracosahexaenoyl-CoA. (6Z,9Z,12Z,15Z,18Z)-Tetracosapentaenoyl-CoA + Oxygen <=> (2E,6Z,9Z,12Z,15Z,18Z)-Tetracosahexaenoyl-CoA + Hydrogen peroxide (R07950, EC 1.3.3.6). Catalysed by acyl-CoA oxidase: FNH13_04855.
Hexadecanoic acid => Palmitoyl-CoA. ATP + Hexadecanoic acid + CoA <=> AMP + Palmitoyl-CoA + Diphosphate (R01280, EC 6.2.1.3). Catalysed by long-chain-fatty-acid---CoA ligase: FNH13_04040, FNH13_06775, FNH13_08655, FNH13_12445, FNH13_12785, FNH13_18455.
Hexadecanoyl-[acp] => 3-Oxostearoyl-[acp]. Hexadecanoyl-[acp] + Malonyl-[acyl-carrier protein] <=> 3-Oxostearoyl-[acp] + Acyl-carrier protein + CO2 (R07762, EC 2.3.1.179). Catalysed by 3-oxoacyl-[acyl-carrier-protein] synthase II: fabF.
3-Oxostearoyl-[acp] => (3R)-3-Hydroxyoctadecanoyl-[acyl-carrier protein]. 3-Oxostearoyl-[acp] + NADPH + H+ <=> (3R)-3-Hydroxyoctadecanoyl-[acyl-carrier protein] + NADP+ (R07763, EC 1.1.1.100). Catalysed by 3-oxoacyl-[acyl-carrier protein] reductase: FNH13_03940, FNH13_04870, FNH13_06335, FNH13_11160, FNH13_11200.

Modules complete in this genome:
beta-Oxidation, acyl-CoA synthesis (M00086)

Related pathways:
Citrate cycle (TCA cycle)
